One subsystem of AGORA2 Clostridium acetobutylicum EA 2018, a genome-scale metabolic model of Clostridium acetobutylicum EA 2018, version 2.01: 29 reactions and 25 genes.

1. adenosylcobyric acid synthase (glutamine-hydrolysing), EC 6.3.5.10
   Adenosyl cobyrinate diamide + 4 ATP + 4 L-glutamine + 4 H2O -> adenosyl-cobyric acid + 4 ADP + 4 L-glutamate + 4 H+ + 4 phosphate  (cytosol)
   Genes: 863638.3.1415.peg

2. adenosylcobinamide-phosphate synthase, EC 6.3.1.10
   adenosyl-cobyric acid + 1-Aminopropan-2-ol + ATP -> Adenosyl cobinamide + ADP + H+ + phosphate  (cytosol)
   Genes: 863638.3.1424_35.peg

3. Adenosyl cobinamide kinase, EC 2.7.1.156
   Adenosyl cobinamide + ATP -> Adenosyl cobinamide phosphate + ADP + H+  (cytosol)
   Genes: CEA_RS07175

4. Adenosyl cobinamide phosphate guanyltransferase, EC 2.7.1.156
   Adenosyl cobinamide phosphate + GTP + H+ -> Adenosine-GDP-cobinamide + Diphosphate  (cytosol)
   Genes: 863638.3.1413_35.peg or 863638.3.1424_35.peg

5. Adenosylcobalamin 5-phosphate synthase, EC 3.1.3.73
   Adenosine-GDP-cobinamide + N1-(alpha-D-ribosyl)-5,6-dimethylbenzimidazole -> Adenosylcobalamin + GMP + H+  (cytosol)
   Genes: 863638.3.1425_37.peg

6. Adenosyl cobinamide kinase (GTP), EC 2.7.1.156
   Adenosyl cobinamide + GTP -> Adenosyl cobinamide phosphate + GDP + H+  (cytosol)
   Genes: CEA_RS07175

7. Cobinamide adenyltransferase, EC 2.5.1.17
   ATP + Cobinamide + H+ <-> Adenosyl cobinamide + triphosphate(5-)  (cytosol)

8. adenosylcobinamide-phosphate synthase, EC 6.3.1.10
   adenosyl-cobyric acid + D-1-Aminopropan-2-ol O-phosphate + ATP -> Adenosyl cobinamide phosphate + ADP + H+ + phosphate  (cytosol)
   Genes: 863638.3.610.peg

9. precorrin-3B C17-methyltransferase, EC 2.1.1.131
   S-Adenosyl-L-methionine + cobalt-precorrin 3 -> S-Adenosyl-L-homocysteine + cobalt-precorrin 4  (cytosol)
   Genes: 863638.3.1411_9.peg or 863638.3.1423_9.peg

10. S adenosyl L methionine precorrin 1 C methyltransferase
   S-Adenosyl-L-methionine + Precorrin 1 <-> S-Adenosyl-L-homocysteine + dihydrosirohydrochlorin  (cytosol)
   Genes: CEA_RS00535

11. S adenosyl L methionine uroporphyrinogen III C methyltransferase
   S-Adenosyl-L-methionine + Uroporphyrinogen III <-> S-Adenosyl-L-homocysteine + H+ + Precorrin 1  (cytosol)
   Genes: CEA_RS00535

12. precorrin-2 C20-methyltransferase, EC 2.1.1.130
   S-Adenosyl-L-methionine + dihydrosirohydrochlorin -> S-Adenosyl-L-homocysteine + H+ + Precorrin 3 A  (cytosol)
   Genes: 863638.3.1420.peg

13. sirohydrochlorin dehydrogenase (NAD), EC 1.3.1.76, 2.1.1.107
   dihydrosirohydrochlorin + NAD+ -> H+ + NADH + sirohydrochlorin  (cytosol)
   Genes: 863638.3.101_1.peg or 863638.3.103_2.peg

14. sirohydrochlorin cobaltochelatase, irreversible, EC 4.99.1.3
   Co2+ + sirohydrochlorin -> cobalt-precorrin 2 + H+  (cytosol)
   Genes: 863638.3.1414_3.peg or 863638.3.611_3.peg

15. sirohydrochlorin ferrochelatase, EC 2.1.1.107, 1.3.1.76, 4.99.1.4
   Fe2+ + sirohydrochlorin -> 3 H+ + Siroheme  (cytosol)
   Genes: CEA_RS03150 or CEA_RS07125

16. Precorrin-5 C1-methyltransferase, step 2
   S-Adenosyl-L-methionine + Cobalt-precorrin-5b -> S-Adenosyl-L-homocysteine + cobalt-precorrin 6  (cytosol)
   Genes: 863638.3.1418_13.peg

17. precorrin-6A reductase, EC 1.3.1.54
   cobalt-precorrin 6 + H+ + NADPH -> cobalt-dihydro-precorrin 6 + NADP+  (cytosol)
   Genes: 863638.3.1422_15.peg

18. precorrin-6Y C5,15-methyltransferase (decarboxylating), EC 2.1.1.132
   2 S-Adenosyl-L-methionine + cobalt-dihydro-precorrin 6 -> 2 S-Adenosyl-L-homocysteine + CO2 + cobalt-precorrin 8 + H+  (cytosol)
   Genes: 863638.3.612_21.peg

19. precorrin-8X methylmutase, EC 5.4.1.2
   cobalt-precorrin 8 <-> Cobyrinate  (cytosol)
   Genes: 863638.3.1417_24.peg

20. Cob(II)yrinate a,c-diamide synthase (glutamine-hydrolysing), EC 6.3.1.-
   2 ATP + Cobyrinate + 2 L-glutamine + H2O -> 2 ADP + Cob(II)yrinate a,c diamide + 2 L-glutamate + H+ + Diphosphate  (cytosol)
   Genes: 863638.3.1416_27.peg

21. Oxygen Independent coproporphyrinogen-III oxidase, EC 1.3.99.22
   2 S-Adenosyl-L-methionine + Coproporphyrinogen III -> 2 CO2 + 2 5-Deoxyadenosine + 2 L-methionine + Protoporphyrinogen IX  (cytosol)

22. precorrin-3B C17-methyltransferase, EC 2.1.1.131
   S-Adenosyl-L-methionine + Precorrin 3B -> S-Adenosyl-L-homocysteine + 3 H+ + Precorrin 4  (cytosol)
   Genes: 863638.3.1411_9.peg or 863638.3.1423_9.peg

23. precorrin-4 C11-methyltransferase, EC 2.1.1.133
   S-Adenosyl-L-methionine + Precorrin 4 -> S-Adenosyl-L-homocysteine + H+ + Precorrin 5  (cytosol)
   Genes: 863638.3.1421.peg

24. precorrin-6A reductase, EC 1.3.1.54
   H+ + NADPH + Precorrin 6A -> NADP+ + Precorrin 6B  (cytosol)
   Genes: 863638.3.1422_15.peg

25. precorrin-6Y C5,15-methyltransferase (decarboxylating), EC 2.1.1.132
   2 S-Adenosyl-L-methionine + Precorrin 6B -> 2 S-Adenosyl-L-homocysteine + CO2 + 2 H+ + Precorrin 8  (cytosol)
   Genes: 863638.3.1419_17.peg

26. precorrin-8X methylmutase, EC 5.4.1.2
   H+ + Precorrin 8 -> Hydrogenobyrinate  (cytosol)
   Genes: 863638.3.1417_24.peg

27. Hydrogenobyrinate  <=> Hydrogenobyrinate a,c diamide, EC 6.3.5.9, 6.3.5.11
   2 ATP + 2 L-glutamine + H2O + Hydrogenobyrinate -> 2 ADP + 2 L-glutamate + H+ + Hydrogenobyrinate a,c diamide + Diphosphate  (cytosol)
   Genes: 863638.3.1416_27.peg

28. alpha-ribazole 5-phosphate phosphatase, EC 3.1.3.-
   N1-(5-Phospho-alpha-D-ribosyl)-5,6-dimethylbenzimidazole + H2O -> phosphate + N1-(alpha-D-ribosyl)-5,6-dimethylbenzimidazole  (cytosol)
   Genes: CEA_RS07185

29. threonine-phosphate decarboxylase, EC 4.1.1.81
   H+ + L-Threonine O-3-phosphate -> D-1-Aminopropan-2-ol O-phosphate + CO2  (cytosol)
   Genes: 863638.3.1410.peg

Genes: 863638.3.1413_35.peg, 863638.3.1424_35.peg, 863638.3.610.peg, 863638.3.1415.peg, CEA_RS07175, 863638.3.1425_37.peg, 863638.3.1411_9.peg, 863638.3.1423_9.peg, 863638.3.1418_13.peg, 863638.3.612_21.peg, 863638.3.1422_15.peg, 863638.3.1417_24.peg, 863638.3.1416_27.peg, CEA_RS00535, 863638.3.1421.peg, 863638.3.1420.peg, 863638.3.1419_17.peg, CEA_RS07185, 863638.3.1414_3.peg, 863638.3.611_3.peg, 863638.3.101_1.peg, 863638.3.103_2.peg, CEA_RS03150, CEA_RS07125, 863638.3.1410.peg

Subsystem: Vitamin B12 metabolism